One subsystem of Clostridium_butyricum_strain_KNU-L09_SEED_model (Waschina/gapseqEval), a genome-scale metabolic model of Clostridium butyricum: 58 reactions and 52 genes.
The model file names no subsystems; reactions are grouped by the subsystem or pathway that their identifiers have in BiGG, VMH, KEGG or MetaCyc, so a group may be only a fragment of its pathway.

1. ATP phosphohydrolase (protein-secreting), EC 3.6.1.15, 3.6.1.3, 3.6.1.5
   H2O + ATP => ADP + Phosphate + H+  (cytosol_0)
   Genes: fig|1492.48.peg.3188

2. guanosine 3 5 bisdiphosphate 3 diphosphohydrolase, EC 3.1.7.2
   H2O + Guanosine 3',5'-bis(diphosphate) => PPi + GDP  (cytosol_0)
   Genes: fig|1492.48.peg.2592

3. ATP:AMP phosphotransferase, EC 2.7.4.3
   ATP + AMP + H+ <=> 2 ADP  (cytosol_0)
   Genes: fig|1492.48.peg.470

4. 2'-Deoxyguanosine 5'-monophosphate phosphohydrolase, EC 3.1.3.5
   H2O + dGMP => Phosphate + Deoxyguanosine  (cytosol_0)
   Genes: fig|1492.48.peg.1789

5. Deoxyguanosine:orthophosphate ribosyltransferase, EC 2.4.2.1, 2.4.2.4
   Phosphate + Deoxyguanosine <=> Guanine + deoxyribose-1-phosphate  (cytosol_0)
   Genes: fig|1492.48.peg.2888 or fig|1492.48.peg.2880 or fig|1492.48.peg.1084

6. guanosine phosphate alpha D ribosyltransferase, EC 2.4.2.1, 2.4.2.15
   Phosphate + Guanosine <=> Guanine + Ribose 1-phosphate  (cytosol_0)
   Genes: fig|1492.48.peg.1084 or fig|1492.48.peg.2880 or fig|1492.48.peg.2888

7. GMP diphosphate 5 phospho alpha D ribosyltransferase, EC 2.4.2.22, 2.4.2.7, 2.4.2.8
   PRPP + Guanine => PPi + H+ + GMP  (cytosol_0)
   Genes: fig|1492.48.peg.1192 or fig|1492.48.peg.392

8. Guanosine 5'-monophosphate phosphohydrolase, EC 3.1.3.5
   H2O + GMP => Phosphate + Guanosine  (cytosol_0)
   Genes: fig|1492.48.peg.1789

9. ATP GMP phosphotransferase, EC 2.7.4.8
   ATP + H+ + GMP <=> ADP + GDP  (cytosol_0)
   Genes: fig|1492.48.peg.1421 or fig|1492.48.peg.1421

10. Guanine aminohydrolase, EC 3.5.4.3
   H2O + H+ + Guanine => NH3 + XAN  (cytosol_0)
   Genes: fig|1492.48.peg.4124 or fig|1492.48.peg.3953

11. hypoxanthine NAD plus oxidoreductase, EC 1.17.1.4
   H2O + NAD + HYXN <=> NADH + H+ + XAN  (cytosol_0)
   Genes: fig|1492.48.peg.4116 or fig|1492.48.peg.4114 or (fig|1492.48.peg.4115 or fig|1492.48.peg.4113)

12. xanthine:NAD+ oxidoreductase, EC 1.1.1.204, 1.17.1.4
   H2O + NAD + XAN => NADH + H+ + Urate  (cytosol_0)
   Genes: fig|1492.48.peg.4116 and (fig|1492.48.peg.4115 or fig|1492.48.peg.4113) and fig|1492.48.peg.4114

13. urate 3 ribonucleoside phosphate D ribosyltransferase, EC 2.4.2.16
   Phosphate + Urate-3-ribonucleoside <=> Urate + Ribose 1-phosphate  (cytosol_0)
   Genes: fig|1492.48.peg.1042

14. inosine phosphate alpha D ribosyltransferase, EC 2.4.2.1, 2.4.2.15
   Phosphate + Inosine <=> HYXN + Ribose 1-phosphate  (cytosol_0)
   Genes: fig|1492.48.peg.2888 or fig|1492.48.peg.1084 or fig|1492.48.peg.2880

15. IMP diphosphate phospho D ribosyltransferase, EC 2.4.2.8
   PRPP + HYXN => PPi + H+ + IMP  (cytosol_0)
   Genes: fig|1492.48.peg.392 or fig|1492.48.peg.1192

16. IMP:L-aspartate ligase (GDP-forming), EC 6.3.4.4
   GTP + L-Aspartate + IMP => Phosphate + GDP + 2 H+ + Adenylosuccinate  (cytosol_0)
   Genes: fig|1492.48.peg.242

17. N6 1 2 dicarboxyethylAMP AMP lyase fumarate forming, EC 4.3.2.2
   Adenylosuccinate <=> AMP + Fumarate  (cytosol_0)
   Genes: fig|1492.48.peg.1509 or fig|1492.48.peg.1509

18. 1 5 Phosphoribosyl 5 amino 4 N succinocarboxamide imidazole AMP lyase, EC 4.3.2.2
   SAICAR <=> H+ + Fumarate + AICAR  (cytosol_0)
   Genes: fig|1492.48.peg.1509 or fig|1492.48.peg.1509

19. 10 Formyltetrahydrofolate 5 phosphoribosyl 5 amino 4 imidazolecarboxamide formyltransferase, EC 2.1.2.3
   10-Formyltetrahydrofolate + AICAR <=> Tetrahydrofolate + FAICAR  (cytosol_0)
   Genes: fig|1492.48.peg.1350 and (fig|1492.48.peg.3742 or fig|1492.48.peg.1350)

20. 10 Formyltetrahydrofolate 5 phosphoribosylglycinamide formyltransferase, EC 2.1.2.2
   10-Formyltetrahydrofolate + GAR <=> H+ + Tetrahydrofolate + N-Formyl-GAR  (cytosol_0)
   Genes: fig|1492.48.peg.1349 or fig|1492.48.peg.1349

21. 5 Phosphoribosylformylglycinamide L glutamine amido ligase ADP forming, EC 6.3.5.3
   H2O + ATP + L-Glutamine + N-Formyl-GAR => ADP + Phosphate + L-Glutamate + H+ + 5'-Phosphoribosylformylglycinamidine  (cytosol_0)
   Genes: fig|1492.48.peg.1344 and unknown gene and fig|1492.48.peg.1344

22. 2 Formamido N1 5 phosphoribosylacetamidine cyclo ligase ADP forming, EC 6.3.3.1
   ATP + 5'-Phosphoribosylformylglycinamidine <=> ADP + Phosphate + H+ + AIR  (cytosol_0)
   Genes: fig|1492.48.peg.1348 or fig|1492.48.peg.1348

23. IMP 1,2-hydrolase (decyclizing), EC 2.1.2.3, 3.5.4.10
   H2O + IMP <=> FAICAR  (cytosol_0)
   Genes: fig|1492.48.peg.1350 and (fig|1492.48.peg.1350 or fig|1492.48.peg.3742)

24. Inosine 5'-monophosphate phosphohydrolase, EC 3.1.3.5, 3.1.3.99
   H2O + IMP => Phosphate + Inosine  (cytosol_0)
   Genes: fig|1492.48.peg.1789

25. IMP:NAD+ oxidoreductase, EC 1.1.1.205
   H2O + NAD + IMP <=> NADH + H+ + XMP  (cytosol_0)
   Genes: fig|1492.48.peg.608

26. Xanthosine 5'-phosphate phosphohydrolase, EC 3.1.3.5
   H2O + XMP => Phosphate + Xanthosine  (cytosol_0)
   Genes: fig|1492.48.peg.1789

27. Xanthosine:orthophosphate ribosyltransferase, EC 2.4.2.-, 2.4.2.1
   Phosphate + Xanthosine <=> XAN + Ribose 1-phosphate  (cytosol_0)
   Genes: fig|1492.48.peg.1084 or fig|1492.48.peg.2880 or fig|1492.48.peg.2888

28. XMP:pyrophosphate phosphoribosyltransferase, EC 2.4.2.22, 2.4.2.8
   PRPP + XAN => PPi + H+ + XMP  (cytosol_0)
   Genes: (fig|1492.48.peg.392 or fig|1492.48.peg.1192) or fig|1492.48.peg.2053

29. Adenosine phosphate alpha D ribosyltransferase, EC 2.4.2.1
   Phosphate + Adenosine <=> Adenine + Ribose 1-phosphate  (cytosol_0)
   Genes: fig|1492.48.peg.2880 or fig|1492.48.peg.1084 or fig|1492.48.peg.2888

30. Adenine aminohydrolase, EC 3.5.4.2
   H2O + H+ + Adenine => NH3 + HYXN  (cytosol_0)
   Genes: fig|1492.48.peg.2857

31. Deoxyinosine:orthophosphate ribosyltransferase, EC 2.4.2.1, 2.4.2.4
   Phosphate + Deoxyinosine <=> HYXN + deoxyribose-1-phosphate  (cytosol_0)
   Genes: fig|1492.48.peg.2880 or fig|1492.48.peg.1084 or fig|1492.48.peg.2888

32. Deoxyadenosine:orthophosphate ribosyltransferase, EC 2.4.2.1
   Phosphate + Deoxyadenosine <=> Adenine + deoxyribose-1-phosphate  (cytosol_0)
   Genes: fig|1492.48.peg.2880 or fig|1492.48.peg.1084 or fig|1492.48.peg.2888

33. AMP diphosphate phospho D ribosyltransferase, EC 2.4.2.7, 2.4.2.8
   PRPP + Adenine => PPi + AMP + H+  (cytosol_0)
   Genes: fig|1492.48.peg.2593

34. 2 Deoxyguanosine 5 triphosphate oxydized thioredoxin 2 oxidoreductase, EC 1.17.4.2
   GTP + trdrd => H2O + dGTP + trdox  (cytosol_0)
   Genes: fig|1492.48.peg.3734 or fig|1492.48.peg.359

35. ATP dGDP phosphotransferase, EC 2.7.4.6
   ATP + dGDP <=> ADP + dGTP  (cytosol_0)
   Genes: fig|1492.48.peg.1182

36. 5 phosphoribosylamine diphosphate phospho alpha D ribosyltransferase glutamate amidating, EC 2.4.2.14
   H2O + L-Glutamine + PRPP => PPi + L-Glutamate + H+ + 5-Phosphoribosylamine  (cytosol_0)
   Genes: fig|1492.48.peg.1347 or fig|1492.48.peg.1998

37. 5-Phospho-D-ribosylamine:glycine ligase (ADP-forming), EC 6.3.4.13
   ATP + Glycine + 5-Phosphoribosylamine => ADP + Phosphate + H+ + GAR  (cytosol_0)
   Genes: fig|1492.48.peg.1351

38. ATP GDP phosphotransferase, EC 2.7.4.6
   ATP + GDP <=> ADP + GTP  (cytosol_0)
   Genes: fig|1492.48.peg.1182

39. Adenosine 5'-monophosphate phosphohydrolase, EC 3.1.3.5
   H2O + AMP => Phosphate + Adenosine  (cytosol_0)
   Genes: fig|1492.48.peg.1789

40. ATP:adenosine 5'-phosphotransferase, EC 2.7.1.20, 2.7.1.74
   ATP + Adenosine <=> ADP + AMP + H+  (cytosol_0)
   Genes: fig|1492.48.peg.1227

41. Adenosine aminohydrolase, EC 3.5.4.4
   H2O + H+ + Adenosine => NH3 + Inosine  (cytosol_0)
   Genes: fig|1492.48.peg.3953

42. ATP:(d)GMP phosphotransferase, EC 2.7.4.12, 2.7.4.8
   ATP + H+ + dGMP <=> ADP + dGDP  (cytosol_0)
   Genes: fig|1492.48.peg.1421 or fig|1492.48.peg.1421

43. 1 5 Phosphoribosyl 5 amino 4 carboxyimidazole L aspartate ligase ADP forming, EC 6.3.2.6
   ATP + L-Aspartate + 5'-Phosphoribosyl-4-carboxy-5-aminoimidazole => ADP + Phosphate + H+ + SAICAR  (cytosol_0)
   Genes: fig|1492.48.peg.1346 or fig|1492.48.peg.1348

44. ATP IDP phosphotransferase, EC 2.7.4.6
   ATP + IDP <=> ADP + ITP  (cytosol_0)
   Genes: fig|1492.48.peg.1182

45. ADPribose ribophosphohydrolase, EC 3.6.1.-, 3.6.1.13, 3.6.1.21
   H2O + ADPribose => AMP + 2 H+ + ribose-5-phosphate  (cytosol_0)
   Genes: fig|1492.48.peg.2051

46. 2 Deoxyadenosine 5 diphosphate oxidized thioredoxin 2 oxidoreductase, EC 1.17.4.1
   ADP + trdrd => H2O + dADP + trdox  (cytosol_0)
   Genes: fig|1492.48.peg.495 or fig|1492.48.peg.494

47. ATP dAMP phosphotransferase, EC 2.7.4.11, 2.7.4.3
   ATP + H+ + dAMP <=> ADP + dADP  (cytosol_0)
   Genes: fig|1492.48.peg.470

48. ATP dADP phosphotransferase, EC 2.7.4.6
   ATP + dADP <=> ADP + dATP  (cytosol_0)
   Genes: fig|1492.48.peg.1182

49. ATP:sulfate adenylyltransferase, EC 2.7.7.4
   ATP + Sulfate <=> PPi + APS  (cytosol_0)
   Genes: fig|1492.48.peg.1728 or fig|1492.48.peg.1729

50. ATP GTP 3 diphosphotransferase, EC 2.7.6.5
   ATP + GTP <=> AMP + 2 H+ + Guanosine 5'-triphosphate,3'-diphosphate  (cytosol_0)
   Genes: fig|1492.48.peg.2592 or (fig|1492.48.peg.3148 or fig|1492.48.peg.72 or fig|1492.48.peg.2768)

51. ATP diphosphate lyase cyclizing 3 5 cyclic AMP forming, EC 4.6.1.1
   ATP => PPi + H+ + cAMP  (cytosol_0)
   Genes: fig|1492.48.peg.3079 or fig|1492.48.peg.3079

52. Urea amidohydrolase, EC 3.5.1.5
   H2O + 2 H+ + Urea => CO2 + 2 NH3  (cytosol_0)
   Genes: (fig|1492.48.peg.3034 and fig|1492.48.peg.3033 and fig|1492.48.peg.3032) or (fig|1492.48.peg.3030 and unknown gene and fig|1492.48.peg.3029 and unknown gene) or fig|1492.48.peg.1542

53. 2'-Deoxyadenosine 5'-monophosphate phosphohydrolase, EC 3.1.3.5
   H2O + dAMP => Phosphate + Deoxyadenosine  (cytosol_0)
   Genes: fig|1492.48.peg.1789

54. Deoxyadenosine aminohydrolase, EC 3.5.4.4
   H2O + H+ + Deoxyadenosine => NH3 + Deoxyinosine  (cytosol_0)
   Genes: fig|1492.48.peg.3953

55. 2 Deoxyguanosine 5 diphosphate oxidized thioredoxin 2 oxidoreductase, EC 1.17.4.1
   GDP + trdrd => H2O + dGDP + trdox  (cytosol_0)
   Genes: fig|1492.48.peg.495 or fig|1492.48.peg.494

56. 5-Hydroxyisourate amidohydrolase, EC 3.5.2.17
   H2O + 5-Hydroxyisourate => H+ + 5-Hydroxy-2-oxo-4-ureido-2,5-dihydro-1H-imidazole-5-carboxylate  (cytosol_0)
   Genes: fig|1492.48.peg.1286

57. rxn04457
   5-Hydroxy-2-oxo-4-ureido-2,5-dihydro-1H-imidazole-5-carboxylate => CO2 + (R)-Allantoin  (cytosol_0)
   Genes: unknown gene

58. 2 Deoxyadenosine 5 triphosphate oxydized thioredoxin 2 oxidoreductase, EC 1.17.4.2
   ATP + trdrd => H2O + dATP + trdox  (cytosol_0)
   Genes: fig|1492.48.peg.359 or fig|1492.48.peg.3734

Genes: fig|1492.48.peg.392, fig|1492.48.peg.1192, fig|1492.48.peg.3188, fig|1492.48.peg.2888, fig|1492.48.peg.1084, fig|1492.48.peg.2880, fig|1492.48.peg.1509, fig|1492.48.peg.4116, fig|1492.48.peg.4114, fig|1492.48.peg.4115, fig|1492.48.peg.4113, fig|1492.48.peg.2592, fig|1492.48.peg.470, fig|1492.48.peg.2857, fig|1492.48.peg.1789, fig|1492.48.peg.3734, fig|1492.48.peg.359, fig|1492.48.peg.2593, fig|1492.48.peg.1347, fig|1492.48.peg.1998, fig|1492.48.peg.1182, fig|1492.48.peg.242, fig|1492.48.peg.1421, fig|1492.48.peg.1346, fig|1492.48.peg.1348, fig|1492.48.peg.2053, fig|1492.48.peg.1350, fig|1492.48.peg.3742, fig|1492.48.peg.2051, fig|1492.48.peg.1351, fig|1492.48.peg.1042, fig|1492.48.peg.495, fig|1492.48.peg.494, fig|1492.48.peg.1728, fig|1492.48.peg.1729, fig|1492.48.peg.3148, fig|1492.48.peg.72, fig|1492.48.peg.2768, fig|1492.48.peg.3079, fig|1492.48.peg.3034, fig|1492.48.peg.3033, fig|1492.48.peg.3032, fig|1492.48.peg.3030, fig|1492.48.peg.3029, fig|1492.48.peg.1542, fig|1492.48.peg.608, fig|1492.48.peg.1344, fig|1492.48.peg.1227, fig|1492.48.peg.1286, fig|1492.48.peg.4124, fig|1492.48.peg.3953, fig|1492.48.peg.1349

Subsystem: Purine metabolism